One subsystem of Path2Models BMID000000142361, a genome-scale metabolic model of Helicobacter pylori 2017: 1 reaction and 1 gene.
The model assigns no subsystems; reactions are grouped by the KEGG pathway of their KEGG reaction, so a group may be only a fragment of its pathway. Arrows are two-way because the pipeline did not curate directions.

reaction | equation | compartment | EC | gene rule | PMID
(1S,2R)-1-C-(indol-3-yl)glycerol 3-phosphate D-glyceraldehyde-3-phosphate-lyase | indole + D-glyceraldehyde 3-phosphate ⇌ (1S,2R)-1-C-(indol-3-yl)glycerol 3-phosphate(2-) | intracellular | 4.1.2.8, 4.2.1.20 | hp2017_1236 | -

Subsystem: Benzoxazinoid biosynthesis